Glycerolipid Metabolism in Komagataella phaffii GS115
Subsystem of P. pastoris model iMT1026 v3 (27410/group-assignment-2021-group-8-malonic-acid-in-k-phaffii), a genome-scale metabolic model of Komagataella phaffii GS115. It holds 14 reactions and 15 genes.

reaction | equation | compartment | EC | gene rule | PMID
triacylglycerol acylhydrolase | H2O + Phosphatidate, yeast-specific => H+ + 1-Acyl-sn-glycerol 3-phosphate + Average fatty acid | cytosol | 3.1.1.3 | PAS_chr2-1_0279 or PAS_chr2-1_0794 | -
triacylglycerol acylhydrolase | H2O + 1-Acyl-sn-glycerol 3-phosphate => H+ + Glycerol 3-phosphate + Average fatty acid | cytosol | 3.1.1.3 | PAS_chr2-1_0279 or PAS_chr2-1_0794 | -
glycerol-3-phosphatase | H2O + Glycerol 3-phosphate => Phosphate + Glycerol | cytosol | 3.1.3.21 | PAS_chr2-1_0016 | -
Glycerol dehydrogenase (NADP-dependent) | NADP + Glycerol => H+ + NADPH + Dihydroxyacetone | cytosol | 1.1.1.156 | PAS_chr1-1_0360 | -
alcohol dehydrogenase (glycerol) | NAD+ + Glycerol <=> H+ + NADH + D-Glyceraldehyde | cytosol | 1.1.1.21 | - | -
alcohol dehydrogenase (glycerol, NADP) | H+ + NADPH + D-Glyceraldehyde => NADP + Glycerol | cytosol | 1.1.1.2 | PAS_chr3_0744 or PAS_chr1-1_0360 | -
glycerol kinase | ATP + Glycerol => H+ + ADP + Glycerol 3-phosphate | cytosol | 2.7.1.30 | PAS_chr4_0783 | -
glycerol-3-phosphate dehydrogenase (NAD) | H+ + NADH + Dihydroxyacetone phosphate => NAD+ + Glycerol 3-phosphate | cytosol | 1.1.1.8 | PAS_chr2-2_0111 | -
Glycerophosphodiester phosphodiesterase (Glycerophosphocholine) | H2O + sn-glycero-3-Phosphocholine => H+ + Glycerol 3-phosphate + Choline | cytosol | 3.1.4.46 | PAS_chr2-2_0314 or PAS_chr3_0305 | -
phosphatidylcholine-diacylglycerol acyltransferase | Phosphatidylcholine, yeast-specific + 1,2-Diacylglycerol, yeast-specific => 1-Acyl-sn-glycerol-3-phosphocholine, yeast-specific + triglyceride, yeast-specific | cytosol | - | PAS_chr2-1_0878 | -
Triacylglycerol lipase, yeast-specific | H2O + triglyceride, yeast-specific => H+ + 1,2-Diacylglycerol, yeast-specific + Average fatty acid | cytosol | 3.1.1.3 | PAS_chr2-1_0694 or PAS_chr3_0218 or PAS_chr3_0467 or PAS_chr2-1_0466 or PAS_chr2-1_0279 or PAS_chr2-1_0794 | -
triglycerol synthesis | Average acyl-CoA + 1,2-Diacylglycerol, yeast-specific => CoA + triglyceride, yeast-specific | cytosol | 2.3.1.26 | PAS_chr2-1_0694 or PAS_chr3_0218 or PAS_chr3_0467 | -
glycerol-3-phosphate dehydrogenase (NAD), mitochondrial | H+ + NADH + Dihydroxyacetone phosphate => NAD+ + Glycerol 3-phosphate | mitochondria | 1.1.1.8 | PAS_chr2-2_0111 | -
glycerol-3-phosphate dehydrogenase (FAD), mitochondrial | FAD + Glycerol 3-phosphate => FADH2 + Dihydroxyacetone phosphate | mitochondria | 1.1.5.3 | PAS_chr3_0579 | -